D-Glutamine and D-glutamate metabolism in Ligilactobacillus equi DSM 15833 = JCM 10991
Subsystem of Lactobacillus equi DSM 15833 = JCM 10991 (Tjmoutinho/Lactobacillus), a genome-scale metabolic model of Ligilactobacillus equi DSM 15833 = JCM 10991. It holds 3 reactions and 3 genes.
The model file names no subsystems; reactions are grouped by the subsystem or pathway that their identifiers have in BiGG, VMH, KEGG or MetaCyc, so a group may be only a fragment of its pathway.

1. glutamate racemase (rxn00193_c), EC 5.1.1.3
   L-Glutamate ⇌ D-Glutamate  (cytosol)
   Genes: 1423740_._3_._peg_._1423 or 1423740_._3_._peg_._681

2. UDP-N-acetylmuramoyl-L-alanine:D-glutamate ligase(ADP-forming) (rxn02008_c), EC 6.3.2.9
   ATP + D-Glutamate + UDP-N-acetylmuramoyl-L-alanine → ADP + Phosphate + H+ + UDP-N-acetylmuramoyl-L-alanyl-D-glutamate  (cytosol)
   Genes: 1423740_._3_._peg_._691

3. UDP-N-acetylmuramate:L-alanine ligase (ADP-forming) (rxn02286_c), EC 6.3.2.8
   ATP + L-Alanine + UDP-MurNAc → ADP + Phosphate + H+ + UDP-N-acetylmuramoyl-L-alanine  (cytosol)